Lactobacillus brevis ATCC 367 (princebaban11-AxcGod/Cognibiota_Insilico): Purine and Pyrimidine Biosynthesis
Organism: Levilactobacillus brevis ATCC 367
14 reactions and 14 genes.
The model file names no subsystems; reactions are grouped by the subsystem or pathway that their identifiers have in BiGG, VMH, KEGG or MetaCyc, so a group may be only a fragment of its pathway.

reaction | equation | compartment | EC | gene rule | PMID
Adenylosuccinate lyase | (S)-2-[5-Amino-1-(5-phospho-D-ribosyl)imidazole-4-carboxamido]succinate ⇌ 5-Amino-1-(5-Phospho-D-ribosyl)imidazole-4-carboxamide + Fumarate | cytosol | 4.3.2.2 | 387344.15.peg.224 | -
Adenylsuccinate lyase | N6-(1,2-Dicarboxyethyl)-AMP ⇌ AMP + Fumarate | cytosol | 4.3.2.2 | 387344.15.peg.224 | -
Fumarate dependent DHORD | (S)-dihydroorotate + Fumarate → Orotate + Succinate | cytosol | 1.3.98.1 | 387344.15.peg. | -
Aspartate carbamoyltransferase | L-aspartate + Carbamoyl phosphate → N-Carbamoyl-L-aspartate + H+ + phosphate | cytosol | 2.1.3.2 | 387344.15.peg. | -
Dihydroorotase | (S)-dihydroorotate + H2O ⇌ N-Carbamoyl-L-aspartate + H+ | cytosol | 3.5.2.3 | 387344.15.peg. | -
CTP Synthase (Glutamine) | ATP-energy + L-glutamine + H2O + UTP → ADP + CTP + L-glutamate + 2 H+ + phosphate | cytosol | 6.3.4.2 | 387344.13.peg.478 | -
Dihydroorotic acid (menaquinone-8) | (S)-dihydroorotate + Menaquinone 8 → Menaquinol 8 + Orotate | cytosol | - | 387344.15.peg. | -
Orotidine-5'-Phosphate Decarboxylase | H+ + Orotidine 5-phosphate → CO2 + UMP | cytosol | 4.1.1.23 | 387344.15.peg. | -
Pseudouridylate synthase | Alpha-D-ribose 5-phosphate + Uracil ⇌ H2O + Pseudouridine 5-phosphate | cytosol | - | (387344.13.peg.1258 and 387344.13.peg.1562) or 387344.13.peg.802 | -
Adenylosuccinate Synthase | L-aspartate + GTP + IMP → N6-(1,2-Dicarboxyethyl)-AMP + GDP + 2 H+ + phosphate | cytosol | 6.3.4.4 | 387344.13.peg.225 | -
Guanylate kinase (GMPdATP) | DATP + GMP ⇌ DADP + GDP | cytosol | 2.7.4.8 | (387344.13.peg.1674 and 387344.13.peg.1675) or (387344.13.peg.942 and 387344.13.peg.943) | -
GMP Reductase | GMP + 2 H+ + NADPH → IMP + NADP+ + Ammonium | cytosol | 1.7.1.7 | 387344.13.peg.224 | -
IMP Dehydrogenase | H2O + IMP + NAD+ → H+ + NADH + Xanthosine 5-phosphate | cytosol | 1.1.1.205 | 387344.13.peg.1950 | -
GMP Synthase | ATP-energy + L-glutamine + H2O + Xanthosine 5-phosphate → AMP + L-glutamate + GMP + 2 H+ + Diphosphate | cytosol | 6.3.5.2 | 387344.15.peg.1667 | -